One subsystem of EMBL GEMs Bacillus massilioanorexius AP8, a genome-scale metabolic model of Bacillus massilioanorexius AP8: 7 reactions and 7 genes.
The model file names no subsystems; reactions are grouped by the subsystem or pathway that their identifiers have in BiGG, VMH, KEGG or MetaCyc, so a group may be only a fragment of its pathway.

1. Isocitrate lyase, EC 4.1.3.1
   Isocitrate => Glyoxylate + Succinate  (cytosol)
   Genes: WP_019241783.1

2. Malate synthase, EC 2.3.3.9
   Acetyl-CoA + Glyoxylate + H2O => CoA + H+ + L-Malate  (cytosol)
   Genes: WP_019240735.1

3. Malic enzyme (NAD), EC 1.1.1.39
   L-Malate + NAD+ => CO2 + NADH + Pyruvate  (cytosol)
   Genes: WP_019242895.1

4. Malic enzyme (NADP), EC 1.1.1.40
   L-Malate + NADP+ => CO2 + NADPH + Pyruvate  (cytosol)
   Genes: WP_019242895.1

5. Inorganic diphosphatase, EC 3.6.1.1
   H2O + Diphosphate => H+ + 2 Phosphate  (cytosol)
   Genes: WP_019241246.1 or WP_019241774.1 or WP_019242901.1

6. Inorganic triphosphatase, EC 3.6.1.25
   H2O + Inorganic triphosphate => H+ + Phosphate + Diphosphate  (cytosol)
   Genes: WP_019241246.1

7. Phosphoenolpyruvate carboxykinase, EC 4.1.1.49
   ATP + Oxaloacetate => ADP + CO2 + Phosphoenolpyruvate  (cytosol)
   Genes: WP_019243969.1

Genes: WP_019241783.1, WP_019240735.1, WP_019242895.1, WP_019241246.1, WP_019241774.1, WP_019242901.1, WP_019243969.1

Subsystem: Anaplerotic Reactions